Valine, leucine and isoleucine biosynthesis in an organism that the file does not name
Subsystem of Prevotella_copri (ChildrenGutMicrobialGEMs), a genome-scale metabolic model of an organism that the file does not name. It holds 9 reactions.

- H2O + 3-Methyl-2-oxobutanoate + Acetyl-CoA => H+ + CoA + 2-Isopropylmalate in the cyrosol. 3-Carboxy-3-hydroxy-4-methylpentanoate 3-methyl-2-oxobutanoate-lyase (EC 2.3.3.13), no gene assigned.
- 2-Isopropylmalate <=> H2O + 2-Isopropylmaleate in the cyrosol. 2-Isopropylmalate hydro-lyase (EC 4.2.1.33), no gene assigned.
- 3-Isopropylmalate <=> H2O + 2-Isopropylmaleate in the cyrosol. 3-Isopropylmalate hydro-lyase (EC 4.2.1.33), no gene assigned.
- 2,3-Dihydroxy-3-methylvalerate => H2O + 3MOP in the cyrosol. 2 3 Dihydroxy 3 methylpentanoate hydro lyase (EC 4.2.1.9), no gene assigned.
- NAD + 3-Isopropylmalate <=> H+ + NADH + 2-isopropyl-3-oxosuccinate in the cyrosol. 3-Isopropylmalate:NAD+ oxidoreductase (EC 1.1.1.85), no gene assigned.
- H+ + 2-isopropyl-3-oxosuccinate => CO2 + 4MOP in the cyrosol. 2-Oxo-4-methyl-3-carboxypentanoate decarboxylation, encoded by unknown gene.
- NADP + 2,3-Dihydroxy-3-methylvalerate <=> H+ + NADPH + (R)-3-Hydroxy-3-methyl-2-oxopentanoate in the cyrosol. 2 3 Dihydroxy 3 methylpentanoate NADP oxidoreductase (EC 1.1.1.86), no gene assigned.
- 2-Aceto-2-hydroxybutanoate <=> (R)-3-Hydroxy-3-methyl-2-oxopentanoate in the cyrosol. (S)-2-Aceto-2-hydroxybutanoate:NADP+ oxidoreductase (isomerizing) (EC 1.1.1.86), no gene assigned.
- NADP + 2,3-Dihydroxy-isovalerate <=> H+ + NADPH + 2-Oxo-3-hydroxyisovalerate in the cyrosol. 2 3 Dihydroxy 3 methylbutanoate NADP oxidoreductase (EC 1.1.1.86), no gene assigned.